One subsystem of blankName (saracardoso/Metabolic_Models), a genome-scale metabolic model of Homo sapiens: 10 reactions and 13 genes.

1. MAR00806, EC 2.4.1.79
   globotriaosylceramide + UDP-N-acetyl-D-galactosamine -> globoside + H+ + UDP  (lysosome)
   Genes: B3GALNT1
   KEGG R05962; MetaNetX MNXR96156 Closed in the default model.

2. MAR00801, EC 2.4.1.228
   LacCer pool + UDP-galactose -> globotriaosylceramide + H+ + UDP  (cytosol)
   Genes: A4GALT
   KEGG R05960; MetaNetX MNXR108202 Closed in the default model.

3. MAR00803, EC 3.2.1.22
   globotriaosylceramide + H2O -> galactose + LacCer pool  (cytosol)
   Genes: GLA
   KEGG R05961; MetaNetX MNXR108300 Closed in the default model.

4. MAR00805, EC 2.4.1.79
   globotriaosylceramide + UDP-N-acetyl-D-galactosamine -> globoside + H+ + UDP  (cytosol)
   Genes: B3GALNT1
   KEGG R05962; MetaNetX MNXR96156 Closed in the default model.

5. MAR00807, EC 3.2.1.52
   globoside + H2O -> globotriaosylceramide + N-acetylgalactosamine  (cytosol)
   Genes: HEXB or HEXD or HEXA
   KEGG R05963; MetaNetX MNXR108717

6. MAR00809, EC 2.4.1.-
   globoside + UDP-galactose -> galactosylgloboside + H+ + UDP  (cytosol)
   Genes: B3GALT5
   KEGG R05964; MetaNetX MNXR96166

7. MAR00812, EC 2.4.99.4
   CMP-N-acetylneuraminate + galactosylgloboside -> CMP + monosialylgalactosylgloboside  (cytosol)
   Genes: ST3GAL1 or ST3GAL4 or ST3GAL2
   KEGG R05967; MetaNetX MNXR109965

8. MAR00814, EC 2.4.99.8
   monosialylgalactosylgloboside + UDP-N-acetyl-D-galactosamine -> H+ + UDP + V3(NeuAc)2-Gb5Cer  (cytosol)
   Genes: ST8SIA1

9. MAR00810, EC 2.4.1.88
   globoside + UDP-N-acetyl-D-galactosamine -> H+ + IV3GalNAca-Gb4Cer + UDP  (cytosol)
   Genes: GBGT1
   KEGG R05965; MetaNetX MNXR108715 Closed in the default model.

10. MAR00811, EC 3.2.1.49
   H2O + IV3GalNAca-Gb4Cer -> globoside + N-acetylgalactosamine  (cytosol)
   Genes: NAGA
   KEGG R05966; MetaNetX MNXR108716 Closed in the default model.

Genes: A4GALT, GLA, B3GALNT1, HEXB, HEXD, HEXA, B3GALT5, GBGT1, NAGA, ST3GAL1, ST3GAL4, ST3GAL2, ST8SIA1

Subsystem: Glycosphingolipid biosynthesis-globo series